One subsystem of . (ModelSEED/MicrobiomeNotebooks), a genome-scale metabolic model of Ruminococcus flavefaciens: 8 reactions and 9 genes.
The model file names no subsystems; reactions are grouped by the subsystem or pathway that their identifiers have in BiGG, VMH, KEGG or MetaCyc, so a group may be only a fragment of its pathway.

1. ATP:4-amino-5-hydroxymethyl-2-methylpyrimidine 5-phosphotransferase, EC 2.7.1.49
   ATP + Toxopyrimidine -> ADP + H+ + 4-Amino-5-phosphomethyl-2-methylpyrimidine  (cytosol)
   Genes: KAAOMA_08905

2. ATP:4-amino-2-methyl-5-phosphomethylpyrimidine phosphotransferase, EC 2.7.4.7
   ATP + H+ + 4-Amino-5-phosphomethyl-2-methylpyrimidine -> ADP + 4-Amino-2-methyl-5-diphosphomethylpyrimidine  (cytosol)
   Genes: KAAOMA_08905

3. 2-methyl-4-amino-5-hydroxymethylpyrimidine-diphosphate:4-methyl-5-(2-phosphoethyl)-thiazole 2-methyl-4-aminopyridine-5-methenyltransferase, EC 2.5.1.3
   4-Methyl-5--2-phosphoethyl-thiazole + 4-Amino-2-methyl-5-diphosphomethylpyrimidine -> PPi + Thiamine phosphate  (cytosol)
   Genes: KAAOMA_07075

4. thiamine-phosphate diphosphorylase, EC 2.5.1.3
   2 H+ + 4-Amino-2-methyl-5-diphosphomethylpyrimidine + 2-(2-Carboxy-4-methylthiazol-5-yl)ethyl phosphate -> CO2 + PPi + Thiamine phosphate  (cytosol)
   Genes: KAAOMA_07075

5. ATP:thiamine diphosphotransferase, EC 2.7.6.2
   ATP + Thiamin -> AMP + TPP + H+  (cytosol)
   Genes: KAAOMA_01630 or KAAOMA_01630

6. 1-Deoxy-D-xylulose-5-phosphate pyruvate-lyase (carboxylating), EC 2.2.1.7
   Pyruvate + H+ + Glyceraldehyde3-phosphate -> CO2 + 1-deoxy-D-xylulose5-phosphate  (cytosol)
   Genes: KAAOMA_01735 or KAAOMA_04755 or KAAOMA_16720 or KAAOMA_17770

7. 2-(2-carboxy-4-methylthiazol-5-yl)ethyl phosphate isomerase, EC 5.3.99.10
   (2R,5Z)-4-methyl-5-[2-(phosphonatooxy)ethylidene]-2,5-dihydro-1,3-thiazole-2-carboxylate -> 2-(2-Carboxy-4-methylthiazol-5-yl)ethyl phosphate  (cytosol)
   Genes: KAAOMA_07070

8. thiC (gene name), EC 4.1.99.17
   S-Adenosyl-L-methionine + AIR -> Formate + L-Methionine + H+ + CO + 4-Amino-5-phosphomethyl-2-methylpyrimidine + 5'-Deoxyadenosine  (cytosol)
   Genes: KAAOMA_08915

Subsystem: Thiamine metabolism